De Novo Triacylglycerol Biosynthesis TG(14:1(9Z)/20:1(11Z)/24:0) (SMP0064621, PW065631)

Organism: Mus musculus
Category: Metabolic

Reactions and transport
1. NADH + Dihydroxyacetone phosphate + Hydrogen Ion => NAD + Glycerol 3-phosphate; enzyme: Glycerol-3-phosphate dehydrogenase [NAD(+)], cytoplasmic (Gpd1)
2. Myristoleoyl-CoA + Glycerol 3-phosphate => Coenzyme A + LPA(14:1(9Z)/0:0); enzyme: Glycerol-3-phosphate acyltransferase 1, mitochondrial (Gpam)
3. Transport: LPA(14:1(9Z)/0:0) [Mitochondrial Outer Membrane] => LPA(14:1(9Z)/0:0) [Endoplasmic Reticulum Membrane]
4. Gondoyl-CoA + LPA(14:1(9Z)/0:0) => Coenzyme A + PA(14:1(9Z)/20:1(11Z)); enzyme: 1-acyl-sn-glycerol-3-phosphate acyltransferase beta (Agpat2)
5. Water + PA(14:1(9Z)/20:1(11Z)) => DG(14:1(9Z)/20:1(11Z)/0:0) + Phosphate; enzyme: Phosphatidate phosphatase LPIN1 (Lpin1)
6. DG(14:1(9Z)/20:1(11Z)/0:0) + Tetracosanoyl-CoA => Coenzyme A + TG(14:1(9Z)/20:1(11Z)/24:0); enzyme: Diacylglycerol O-acyltransferase 1 (Dgat1)

Linked pathways
Glycolysis via Dihydroxyacetone phosphate

Proteins
Diacylglycerol O-acyltransferase 1 (Dgat1, Q9Z2A7); Glycerol-3-phosphate acyltransferase 1, mitochondrial (Gpam, Q61586); Phosphatidate phosphatase LPIN1 (Lpin1, Q91ZP3); 1-acyl-sn-glycerol-3-phosphate acyltransferase beta (Agpat2, Q8K3K7); Glycerol-3-phosphate dehydrogenase [NAD(+)], cytoplasmic (Gpd1, P13707)

Metabolites
Coenzyme A; DG(14:1(9Z)/20:1(11Z)/0:0); Dihydroxyacetone phosphate; Glycerol 3-phosphate; Gondoyl-CoA; Hydrogen Ion; LPA(14:1(9Z)/0:0); Myristoleoyl-CoA; NAD; NADH; PA(14:1(9Z)/20:1(11Z)); Phosphate; TG(14:1(9Z)/20:1(11Z)/24:0); Tetracosanoyl-CoA; Water

Description
A triglyceride (TG, triacylglycerol, TAG, or triacylglyceride) is an ester derived from glycerol and three fatty acids. Triglycerides are the main constituents of body fat in humans and other animals, as well as vegetable fat. They are also present in the blood to enable the bidirectional transference of adipose fat and blood glucose from the liver, and are a major component of human skin oils (Wikipedia). De novo biosynthesis of triglycerides is also known as the phosphatidic acid pathway, and it is mainly associated with the liver and adipose tissue. All membrane-localized enzymes are coloured dark green in the image. First, dihydroxyacetone phosphate (or glycerone phosphate) from glycolysis is used by the cytosolic enzyme glycerol-3-phosphate dehydrogenase [NAD(+)] to synthesize sn-glycerol 3-phosphate. Second, the mitochondrial outer membrane enzyme glycerol-3-phosphate acyltransferase esterifies an acyl-group to the sn-1 position of sn-glycerol 3-phosphate to form 1-acyl-sn-glycerol 3-phosphate (lysophosphatidic acid or LPA). The next three steps are localized to the endoplasmic reticulum membrane. The enzyme 1-acyl-sn-glycerol-3-phosphate acyltransferase converts LPA into phosphatidic acid (1,2-diacyl-sn-glycerol 3-phosphate) by esterifying an acyl-group to the sn-2 position of the glycerol backbone. Next, magnesium-dependent phosphatidate phosphatase catalyzes the conversion of phosphatidic acid into diacylglycerol. Last, the enzyme diacylglycerol O-acyltransferase synthesizes triacylglycerol from diacylglycerol and a fatty acyl-CoA.

References
PMID 8944226